Phenylpropanoid biosynthesis in Microcystis aeruginosa PCC 9807
Subsystem of Microcystis_aeruginosa_PCC_9807_net_KBase_model (jackmeersman/ComputationalBiologyResearch), a genome-scale metabolic model of Microcystis aeruginosa PCC 9807. It holds 4 reactions and 1 gene.
The model file names no subsystems; reactions are grouped by the subsystem or pathway that their identifiers have in BiGG, VMH, KEGG or MetaCyc, so a group may be only a fragment of its pathway.

1. sinapoyl aldehyde:NAD oxidoreductase, EC 1.2.1.68
   H2O + NAD + Sinapaldehyde <=> NADH + 2 H+ + Sinapate  (cytosol_0)
   Genes: kb|g.24954.CDS.184

2. sinapoyl aldehyde:NADP oxidoreductase, EC 1.2.1.68
   H2O + NADP + Sinapaldehyde <=> NADPH + 2 H+ + Sinapate  (cytosol_0)
   Genes: kb|g.24954.CDS.184

3. Coniferyl aldehyde:NAD oxidoreductase, EC 1.2.1.68
   H2O + NAD + Ferulaldehyde <=> NADH + 2 H+ + Ferulate  (cytosol_0)
   Genes: kb|g.24954.CDS.184

4. Coniferyl aldehyde:NADP oxidoreductase, EC 1.2.1.68
   H2O + NADP + Ferulaldehyde <=> NADPH + 2 H+ + Ferulate  (cytosol_0)
   Genes: kb|g.24954.CDS.184